Metabolic pathways - Klebsiella michiganensis RC10 (part 3 of 10)
KEGG pathway kmi01100
Organism: Klebsiella michiganensis RC10 (Prokaryotes > Bacteria > Enterobacteria > Klebsiella)
Derived from the reference map by orthology, which does not show that the pathway is active here.

## Ubiquinone biosynthesis, prokaryotes, chorismate (+ polyprenyl-PP) => ubiquinol (module M00117, complete in this genome)
3) 4-Hydroxy-3-polyprenylbenzoate <=> 2-Polyprenylphenol. 2-Polyprenylphenol + CO2 <=> 4-Hydroxy-3-polyprenylbenzoate (R04985, EC 4.1.1.98). Catalysed by 4-hydroxy-3-polyprenylbenzoate decarboxylase: VW41_17695; flavin prenyltransferase: VW41_15780.
4) 2-Polyprenylphenol <=> 2-Polyprenyl-6-hydroxyphenol. 2-Polyprenylphenol + NADPH + H+ + Oxygen <=> 2-Polyprenyl-6-hydroxyphenol + NADP+ + H2O (R08768, EC 1.14.13.240). Catalysed by 2-polyprenylphenol 6-hydroxylase: VW41_19945.
5) 2-Polyprenyl-6-hydroxyphenol <=> 2-Polyprenyl-6-methoxyphenol. 2-Polyprenyl-6-hydroxyphenol + S-Adenosyl-L-methionine <=> 2-Polyprenyl-6-methoxyphenol + S-Adenosyl-L-homocysteine (R08769, EC 2.1.1.222). Catalysed by 2-polyprenyl-6-hydroxyphenyl methylase / 3-demethylubiquinone-9 3-methyltransferase: VW41_15455.
6) 2-Polyprenyl-6-methoxyphenol <=> 2-Methoxy-6-all-trans-polyprenyl-1,4-benzoquinol. 2-Polyprenyl-6-methoxyphenol + Oxygen <=> 2-Methoxy-6-all-trans-polyprenyl-1,4-benzoquinol + H2O (R12658, EC 1.14.13.-). Catalysed by 2-octaprenyl-6-methoxyphenol hydroxylase: VW41_19950.
7) 2-Methoxy-6-all-trans-polyprenyl-1,4-benzoquinol <=> 5-Methoxy-2-methyl-3-(all-trans-polyprenyl)benzene-1,4-diol. S-Adenosyl-L-methionine + 2-Methoxy-6-all-trans-polyprenyl-1,4-benzoquinol <=> S-Adenosyl-L-homocysteine + 5-Methoxy-2-methyl-3-(all-trans-polyprenyl)benzene-1,4-diol (R09737, EC 2.1.1.201). Catalysed by demethylmenaquinone methyltransferase / 2-methoxy-6-polyprenyl-1,4-benzoquinol methylase: ubiE.
8) 5-Methoxy-2-methyl-3-(all-trans-polyprenyl)benzene-1,4-diol <=> 3-Demethylubiquinol. 5-Methoxy-2-methyl-3-(all-trans-polyprenyl)benzene-1,4-diol + Reduced acceptor + Oxygen <=> 3-Demethylubiquinol + Acceptor + H2O (R12067, EC 1.14.99.60). Catalysed by 3-demethoxyubiquinol 3-hydroxylase: ubiF (VW41_05790).
9) 3-Demethylubiquinol <=> Ubiquinol. S-Adenosyl-L-methionine + 3-Demethylubiquinol <=> S-Adenosyl-L-homocysteine + Ubiquinol (R12657, EC 2.1.1.64). Catalysed by 2-polyprenyl-6-hydroxyphenyl methylase / 3-demethylubiquinone-9 3-methyltransferase: VW41_15455.

## Phenylacetate degradation, phenylaxetate => acetyl-CoA/succinyl-CoA (module M00878, complete in this genome)
1) Phenylacetic acid <=> Phenylacetyl-CoA. ATP + Phenylacetic acid + CoA <=> AMP + Diphosphate + Phenylacetyl-CoA (R02539, EC 6.2.1.30). Catalysed by phenylacetate-CoA ligase: VW41_11780.
2) Phenylacetyl-CoA <=> 2-(1,2-Epoxy-1,2-dihydrophenyl)acetyl-CoA. Phenylacetyl-CoA + Oxygen + NADPH + H+ <=> 2-(1,2-Epoxy-1,2-dihydrophenyl)acetyl-CoA + H2O + NADP+ (R09838, EC 1.14.13.149). Catalysed by ring-1,2-phenylacetyl-CoA epoxidase subunit PaaA: paaA (VW41_11830); ring-1,2-phenylacetyl-CoA epoxidase subunit PaaB: paaB (VW41_11825); ring-1,2-phenylacetyl-CoA epoxidase subunit PaaC: VW41_11820; ring-1,2-phenylacetyl-CoA epoxidase subunit PaaD: VW41_11815; ring-1,2-phenylacetyl-CoA epoxidase subunit PaaE: VW41_11810.
3) 2-(1,2-Epoxy-1,2-dihydrophenyl)acetyl-CoA <=> 2-Oxepin-2(3H)-ylideneacetyl-CoA (R09837, EC 5.3.3.18). Catalysed by 2-(1,2-epoxy-1,2-dihydrophenyl)acetyl-CoA isomerase: VW41_11800.
4) 2-Oxepin-2(3H)-ylideneacetyl-CoA <=> 3-Oxo-5,6-dehydrosuberyl-CoA semialdehyde. 2-Oxepin-2(3H)-ylideneacetyl-CoA + H2O <=> 3-Oxo-5,6-dehydrosuberyl-CoA semialdehyde (R09836, EC 3.3.2.12). Catalysed by oxepin-CoA hydrolase / 3-oxo-5,6-dehydrosuberyl-CoA semialdehyde dehydrogenase: VW41_11835.
5) 3-Oxo-5,6-dehydrosuberyl-CoA semialdehyde <=> 3-Oxo-5,6-dehydrosuberyl-CoA. 3-Oxo-5,6-dehydrosuberyl-CoA semialdehyde + NADP+ + H2O <=> 3-Oxo-5,6-dehydrosuberyl-CoA + NADPH + H+ (R09820, EC 1.2.1.91). Catalysed by oxepin-CoA hydrolase / 3-oxo-5,6-dehydrosuberyl-CoA semialdehyde dehydrogenase: VW41_11835.
6) 3-Oxo-5,6-dehydrosuberyl-CoA <=> 5-Carboxy-2-pentenoyl-CoA. 3-Oxo-5,6-dehydrosuberyl-CoA + CoA <=> 5-Carboxy-2-pentenoyl-CoA + Acetyl-CoA (R09839, EC 2.3.1.223). Catalysed by 3-oxo-5,6-didehydrosuberyl-CoA/3-oxoadipyl-CoA thiolase: VW41_11785; 2-(1,2-epoxy-1,2-dihydrophenyl)acetyl-CoA isomerase: VW41_11800.
7) 5-Carboxy-2-pentenoyl-CoA <=> (3S)-3-Hydroxyadipyl-CoA. 5-Carboxy-2-pentenoyl-CoA + H2O <=> (3S)-3-Hydroxyadipyl-CoA (R06942, EC 4.2.1.17). Catalysed by enoyl-CoA hydratase: VW41_11805; 3-hydroxyacyl-CoA dehydrogenase / enoyl-CoA hydratase / 3-hydroxybutyryl-CoA epimerase: fadJ; 3-hydroxyacyl-CoA dehydrogenase / enoyl-CoA hydratase / 3-hydroxybutyryl-CoA epimerase / enoyl-CoA isomerase: fadB.
8) (3S)-3-Hydroxyadipyl-CoA <=> 3-Oxoadipyl-CoA. (3S)-3-Hydroxyadipyl-CoA + NAD+ <=> 3-Oxoadipyl-CoA + NADH + H+ (R06941, EC 1.1.1.157, 1.1.1.35). Catalysed by 3-hydroxybutyryl-CoA dehydrogenase: VW41_11795, VW41_12775; 3-hydroxyacyl-CoA dehydrogenase / enoyl-CoA hydratase / 3-hydroxybutyryl-CoA epimerase: fadJ; 3-hydroxyacyl-CoA dehydrogenase / enoyl-CoA hydratase / 3-hydroxybutyryl-CoA epimerase / enoyl-CoA isomerase: fadB.
9) 3-Oxoadipyl-CoA <=> Succinyl-CoA. Succinyl-CoA + Acetyl-CoA <=> CoA + 3-Oxoadipyl-CoA (R00829, EC 2.3.1.16, 2.3.1.174). Catalysed by acetyl-CoA acyltransferase: fadI, fadA; 3-oxo-5,6-didehydrosuberyl-CoA/3-oxoadipyl-CoA thiolase: VW41_11785.

## Thiamine biosynthesis, prokaryotes, AIR (+ DXP/tyrosine) => TMP/TPP (module M00127, complete in this genome)
1) Sulfur-carrier protein <=> Adenylyl-[sulfur-carrier protein]. Sulfur-carrier protein + ATP <=> Adenylyl-[sulfur-carrier protein] + Diphosphate (R07459, EC 2.7.7.73). Catalysed by sulfur carrier protein ThiS adenylyltransferase: VW41_18145.
2) Adenylyl-[sulfur-carrier protein] <=> Thiocarboxy-[sulfur-carrier protein]. [Enzyme]-S-sulfanylcysteine + Adenylyl-[sulfur-carrier protein] + Reduced acceptor <=> AMP + Thiocarboxy-[sulfur-carrier protein] + [Enzyme]-cysteine + Acceptor (R07461, EC 2.8.1.4). Catalysed by tRNA uracil 4-sulfurtransferase: VW41_04795.
3) New starting compound: L-Tyrosine <=> Iminoglycine. L-Tyrosine + S-Adenosyl-L-methionine + Reduced acceptor <=> Iminoglycine + 4-Cresol + 5'-Deoxyadenosine + L-Methionine + Acceptor (R10246, EC 4.1.99.19). Catalysed by 2-iminoacetate synthase: thiH (VW41_18160).
4) 1-Deoxy-D-xylulose 5-phosphate + Iminoglycine + Thiocarboxy-[sulfur-carrier protein] <=> 2-[(2R,5Z)-2-Carboxy-4-methylthiazol-5(2H)-ylidene]ethyl phosphate. 1-Deoxy-D-xylulose 5-phosphate + Iminoglycine + Thiocarboxy-[sulfur-carrier protein] <=> 2-[(2R,5Z)-2-Carboxy-4-methylthiazol-5(2H)-ylidene]ethyl phosphate + Sulfur-carrier protein + 2 H2O (R10247, EC 2.8.1.10). Catalysed by thiazole synthase: VW41_18155.
5) 2-[(2R,5Z)-2-Carboxy-4-methylthiazol-5(2H)-ylidene]ethyl phosphate <=> 2-(2-Carboxy-4-methylthiazol-5-yl)ethyl phosphate. Reaction R09977. No gene is listed for this step.
6) New starting compound: Aminoimidazole ribotide <=> 4-Amino-2-methyl-5-(phosphooxymethyl)pyrimidine. Aminoimidazole ribotide + S-Adenosyl-L-methionine <=> 4-Amino-2-methyl-5-(phosphooxymethyl)pyrimidine + 5'-Deoxyadenosine + L-Methionine + Formate + CO (R03472, EC 4.1.99.17). Catalysed by phosphomethylpyrimidine synthase: VW41_18135.
7) 4-Amino-2-methyl-5-(phosphooxymethyl)pyrimidine <=> 4-Amino-5-hydroxymethyl-2-methylpyrimidine diphosphate. ATP + 4-Amino-2-methyl-5-(phosphooxymethyl)pyrimidine <=> ADP + 4-Amino-5-hydroxymethyl-2-methylpyrimidine diphosphate (R04509, EC 2.7.4.7). Catalysed by hydroxymethylpyrimidine/phosphomethylpyrimidine kinase: VW41_14890.
8) 4-Amino-5-hydroxymethyl-2-methylpyrimidine diphosphate + 2-(2-Carboxy-4-methylthiazol-5-yl)ethyl phosphate <=> Thiamin monophosphate. 4-Amino-5-hydroxymethyl-2-methylpyrimidine diphosphate + 2-(2-Carboxy-4-methylthiazol-5-yl)ethyl phosphate <=> Thiamin monophosphate + Diphosphate + CO2 (R10712, EC 2.5.1.3). Catalysed by thiamine-phosphate pyrophosphorylase: VW41_18140.
9) Thiamin monophosphate <=> Thiamin diphosphate. ATP + Thiamin monophosphate <=> ADP + Thiamin diphosphate (R00617, EC 2.7.4.16). Catalysed by thiamine-monophosphate kinase: VW41_04770.

## Deoxyribonucleotide biosynthesis, ADP/GDP/CDP/UDP => dATP/dGTP/dCTP/dUTP (module M00053, complete in this genome)
1) ADP <=> dADP. dADP + Thioredoxin disulfide + H2O <=> Thioredoxin + ADP (R02017, EC 1.17.4.1). Catalysed by ribonucleoside-diphosphate reductase alpha chain: VW41_15460, VW41_18655; ribonucleoside-diphosphate reductase beta chain: VW41_15465, VW41_18660.
2) dADP <=> dATP. ATP + dADP <=> ADP + dATP (R01137, EC 2.7.4.6). Catalysed by nucleoside-diphosphate kinase: VW41_17140.
3) New starting compound: GDP <=> dGDP. dGDP + Thioredoxin disulfide + H2O <=> GDP + Thioredoxin (R02019, EC 1.17.4.1). Catalysed by ribonucleoside-diphosphate reductase alpha chain: VW41_15460, VW41_18655; ribonucleoside-diphosphate reductase beta chain: VW41_15465, VW41_18660.
4) dGDP <=> dGTP. ATP + dGDP <=> ADP + dGTP (R01857, EC 2.7.4.6). Catalysed by nucleoside-diphosphate kinase: VW41_17140.
5) New starting compound: CDP <=> dCDP. dCDP + Thioredoxin disulfide + H2O <=> Thioredoxin + CDP (R02024, EC 1.17.4.1). Catalysed by ribonucleoside-diphosphate reductase alpha chain: VW41_15460, VW41_18655; ribonucleoside-diphosphate reductase beta chain: VW41_15465, VW41_18660.
6) dCDP <=> dCTP. ATP + dCDP <=> ADP + dCTP (R02326, EC 2.7.4.6). Catalysed by nucleoside-diphosphate kinase: VW41_17140.
7) New starting compound: UDP <=> dUDP. dUDP + Thioredoxin disulfide + H2O <=> Thioredoxin + UDP (R02018, EC 1.17.4.1). Catalysed by ribonucleoside-diphosphate reductase alpha chain: VW41_15460, VW41_18655; ribonucleoside-diphosphate reductase beta chain: VW41_15465, VW41_18660.
8) dUDP <=> dUTP. ATP + dUDP <=> ADP + dUTP (R02331, EC 2.7.4.6). Catalysed by nucleoside-diphosphate kinase: VW41_17140.

## Gluconeogenesis, oxaloacetate => fructose-6P (module M00003, complete in this genome)
1) Oxaloacetate <=> Phosphoenolpyruvate. ATP + Oxaloacetate <=> ADP + Phosphoenolpyruvate + CO2 (R00341, EC 4.1.1.49). Catalysed by phosphoenolpyruvate carboxykinase (ATP): VW41_22070.
2) Phosphoenolpyruvate <=> 2-Phospho-D-glycerate. Reaction R00658 (VW41_12540, eno), as in step 9 of module M00001.
3) 2-Phospho-D-glycerate <=> 3-Phospho-D-glycerate. Reaction R01518 (gpmA, VW41_00290, VW41_03055), as in step 8 of module M00001.
4) 3-Phospho-D-glycerate <=> 3-Phospho-D-glyceroyl phosphate. Reaction R01512 (VW41_20035), as in step 7 of module M00001.
5) 3-Phospho-D-glyceroyl phosphate <=> D-Glyceraldehyde 3-phosphate. Reaction R01061 (VW41_08750, VW41_12830), as in step 6 of module M00001.
6) D-Glyceraldehyde 3-phosphate <=> Glycerone phosphate. Reaction R01015 (VW41_00385), as in step 5 of module M00001.
7) Glycerone phosphate + D-Glyceraldehyde 3-phosphate <=> D-Fructose 1,6-bisphosphate. Reaction R01068 (VW41_20030, VW41_14865), as in step 4 of module M00001.
8) D-Fructose 1,6-bisphosphate <=> D-Fructose 6-phosphate. D-Fructose 1,6-bisphosphate + H2O <=> D-Fructose 6-phosphate + Orthophosphate (R00762, EC 3.1.3.11). Catalysed by fructose-1,6-bisphosphatase II: VW41_00405; fructose-1,6-bisphosphatase I: VW41_02295.

## Siroheme biosynthesis, glutamyl-tRNA => siroheme (module M00846, complete in this genome)
1) L-Glutamyl-tRNA(Glu) <=> (S)-4-Amino-5-oxopentanoate. Reaction R04109 (hemA), as in step 2 of module M00121.
2) (S)-4-Amino-5-oxopentanoate <=> 5-Aminolevulinate. Reaction R02272 (VW41_03755), as in step 3 of module M00121.
3) 5-Aminolevulinate <=> Porphobilinogen. Reaction R00036 (VW41_17705), as in step 4 of module M00121.
4) Porphobilinogen <=> Hydroxymethylbilane. Reaction R00084 (hemC), as in step 5 of module M00121.
5) Hydroxymethylbilane <=> Uroporphyrinogen III. Reaction R03165 (hemD), as in step 6 of module M00121.
6) Uroporphyrinogen III <=> Precorrin 2. 2 S-Adenosyl-L-methionine + Uroporphyrinogen III <=> 2 S-Adenosyl-L-homocysteine + Precorrin 2 (R03194, EC 2.1.1.107). Catalysed by uroporphyrin-III C-methyltransferase / precorrin-2 dehydrogenase / sirohydrochlorin ferrochelatase: cysG (VW41_21930); uroporphyrin-III C-methyltransferase: VW41_17880.
7) Precorrin 2 <=> Sirohydrochlorin. Precorrin 2 + NAD+ <=> Sirohydrochlorin + NADH + H+ (R03947, EC 1.3.1.76). Catalysed by uroporphyrin-III C-methyltransferase / precorrin-2 dehydrogenase / sirohydrochlorin ferrochelatase: cysG.
8) Sirohydrochlorin <=> Siroheme. Siroheme + 2 H+ <=> Fe2+ + Sirohydrochlorin (R02864, EC 4.99.1.4). Catalysed by uroporphyrin-III C-methyltransferase / precorrin-2 dehydrogenase / sirohydrochlorin ferrochelatase: cysG.

## Ubiquinone biosynthesis, O2-independent, prokaryotes, chorismate (+ polyprenyl-PP) => ubiquinol (module M00989, complete in this genome)
1) Chorismate <=> 4-Hydroxybenzoate. Reaction R01302 (ubiC), as in step 1 of module M00117.
2) 4-Hydroxybenzoate + all-trans-Polyprenyl diphosphate <=> 4-Hydroxy-3-polyprenylbenzoate. Reaction R05000 (ubiA), as in step 2 of module M00117.
3) 4-Hydroxy-3-polyprenylbenzoate <=> 2-Polyprenylphenol. Reaction R04985 (VW41_17695, VW41_15780), as in step 3 of module M00117.
4) 2-Polyprenylphenol <=> 2-Polyprenyl-6-hydroxyphenol. 2-Polyprenylphenol + Prephenate + Acceptor <=> 2-Polyprenyl-6-hydroxyphenol + Phenylpyruvate + CO2 + Reduced acceptor (R13439, EC 1.97.1.15). Catalysed by 2-(all-trans-polyprenyl)phenol 6-hydroxylase (prephenate) UbiU: VW41_21010; 2-(all-trans-polyprenyl)phenol 6-hydroxylase (prephenate) UbiV: VW41_21015.
5) 2-Polyprenyl-6-hydroxyphenol <=> 2-Polyprenyl-6-methoxyphenol. Reaction R08769 (VW41_15455), as in step 5 of module M00117.
6) 2-Polyprenyl-6-methoxyphenol <=> 2-Methoxy-6-all-trans-polyprenyl-1,4-benzoquinol. 2-Polyprenyl-6-methoxyphenol + Prephenate + Acceptor <=> 2-Methoxy-6-all-trans-polyprenyl-1,4-benzoquinol + Phenylpyruvate + CO2 + Reduced acceptor (R13440, EC 1.97.1.15). Catalysed by 2-(all-trans-polyprenyl)phenol 6-hydroxylase (prephenate) UbiU: VW41_21010; 2-(all-trans-polyprenyl)phenol 6-hydroxylase (prephenate) UbiV: VW41_21015.
7) 2-Methoxy-6-all-trans-polyprenyl-1,4-benzoquinol <=> 5-Methoxy-2-methyl-3-(all-trans-polyprenyl)benzene-1,4-diol. Reaction R09737 (ubiE), as in step 7 of module M00117.
8) 5-Methoxy-2-methyl-3-(all-trans-polyprenyl)benzene-1,4-diol <=> 3-Demethylubiquinol. 5-Methoxy-2-methyl-3-(all-trans-polyprenyl)benzene-1,4-diol + Prephenate + Acceptor <=> 3-Demethylubiquinol + Phenylpyruvate + CO2 + Reduced acceptor (R13441, EC 1.97.1.15). Catalysed by 2-(all-trans-polyprenyl)phenol 6-hydroxylase (prephenate) UbiU: VW41_21010; 2-(all-trans-polyprenyl)phenol 6-hydroxylase (prephenate) UbiV: VW41_21015.
9) 3-Demethylubiquinol <=> Ubiquinol. Reaction R12657 (VW41_15455), as in step 9 of module M00117.

## PreQ1 biosynthesis, GTP => 7-Aminomethyl-7-deazaguanine (module M00988, complete in this genome)
1) GTP <=> Formamidopyrimidine nucleoside triphosphate. Reaction R00428 (folE, VW41_07595), as in step 1 of module M00126.
2) Formamidopyrimidine nucleoside triphosphate <=> 2,5-Diaminopyrimidine nucleoside triphosphate. Reaction R05046 (folE, VW41_07595), as in step 2 of module M00126.
3) 2,5-Diaminopyrimidine nucleoside triphosphate <=> 2,5-Diamino-6-(5'-triphosphoryl-3',4'-trihydroxy-2'-oxopentyl)-amino-4-oxopyrimidine. Reaction R05048 (folE, VW41_07595), as in step 3 of module M00126.
4) 2,5-Diamino-6-(5'-triphosphoryl-3',4'-trihydroxy-2'-oxopentyl)-amino-4-oxopyrimidine <=> 7,8-Dihydroneopterin 3'-triphosphate. Reaction R04639 (folE, VW41_07595), as in step 4 of module M00126.
5) 7,8-Dihydroneopterin 3'-triphosphate <=> 6-Carboxy-5,6,7,8-tetrahydropterin. 7,8-Dihydroneopterin 3'-triphosphate + H2O <=> 6-Carboxy-5,6,7,8-tetrahydropterin + Acetaldehyde + Triphosphate (R09959, EC 4.1.2.50). Catalysed by 6-pyruvoyltetrahydropterin/6-carboxytetrahydropterin synthase: VW41_19055.
6) 6-Carboxy-5,6,7,8-tetrahydropterin <=> 7-Carboxy-7-carbaguanine. 6-Carboxy-5,6,7,8-tetrahydropterin <=> 7-Carboxy-7-carbaguanine + Ammonia (R10002, EC 4.3.99.3). Catalysed by 7-carboxy-7-deazaguanine synthase: VW41_19110.
7) 7-Carboxy-7-carbaguanine <=> 7-Cyano-7-carbaguanine. 2 ATP + Ammonia + 7-Carboxy-7-carbaguanine <=> 2 AMP + 2 Diphosphate + 7-Cyano-7-carbaguanine (R09978, EC 6.3.4.20). Catalysed by 7-cyano-7-deazaguanine synthase: VW41_04920, VW41_20680.
8) 7-Cyano-7-carbaguanine <=> 7-Aminomethyl-7-carbaguanine. 7-Aminomethyl-7-carbaguanine + 2 NADP+ <=> 7-Cyano-7-carbaguanine + 2 NADPH + 2 H+ (R07605, EC 1.7.1.13). Catalysed by 7-cyano-7-deazaguanine reductase: queF (VW41_19210).

## Shikimate pathway, phosphoenolpyruvate + erythrose-4P => chorismate (module M00022, complete in this genome)
1) Phosphoenolpyruvate + D-Erythrose 4-phosphate <=> 2-Dehydro-3-deoxy-D-arabino-heptonate 7-phosphate. Phosphoenolpyruvate + D-Erythrose 4-phosphate + H2O <=> 2-Dehydro-3-deoxy-D-arabino-heptonate 7-phosphate + Orthophosphate (R01826, EC 2.5.1.54). Catalysed by 3-deoxy-7-phosphoheptulonate synthase: VW41_06100, VW41_09095, VW41_18330.
2) 2-Dehydro-3-deoxy-D-arabino-heptonate 7-phosphate <=> 3-Dehydroquinate. 2-Dehydro-3-deoxy-D-arabino-heptonate 7-phosphate <=> 3-Dehydroquinate + Orthophosphate (R03083, EC 4.2.3.4). Catalysed by 3-dehydroquinate synthase: aroB (VW41_22000).
3) 3-Dehydroquinate <=> 3-Dehydroshikimate. 3-Dehydroquinate <=> 3-Dehydroshikimate + H2O (R03084, EC 4.2.1.10). Catalysed by 3-dehydroquinate dehydratase II: VW41_21445.
4) 3-Dehydroshikimate <=> Shikimate. Shikimate + NADP+ <=> 3-Dehydroshikimate + NADPH + H+ (R02413, EC 1.1.1.25). Catalysed by shikimate dehydrogenase: VW41_21555.
5) Shikimate <=> Shikimate 3-phosphate. ATP + Shikimate <=> ADP + Shikimate 3-phosphate (R02412, EC 2.7.1.71). Catalysed by shikimate kinase: VW41_04605, aroK (VW41_22005).
6) Shikimate 3-phosphate <=> 5-O-(1-Carboxyvinyl)-3-phosphoshikimate. Phosphoenolpyruvate + Shikimate 3-phosphate <=> Orthophosphate + 5-O-(1-Carboxyvinyl)-3-phosphoshikimate (R03460, EC 2.5.1.19). Catalysed by 3-phosphoshikimate 1-carboxyvinyltransferase: VW41_07195.
7) 5-O-(1-Carboxyvinyl)-3-phosphoshikimate <=> Chorismate. 5-O-(1-Carboxyvinyl)-3-phosphoshikimate <=> Chorismate + Orthophosphate (R01714, EC 4.2.3.5). Catalysed by chorismate synthase: VW41_06835.

## Pyridoxal phosphate biosynthesis, erythrose-4P => pyridoxal-P (module M00124, complete in this genome)
1) D-Erythrose 4-phosphate <=> 4-Phospho-D-erythronate. D-Erythrose 4-phosphate + NAD+ + H2O <=> 4-Phospho-D-erythronate + NADH + H+ (R01825, EC 1.2.1.72). Catalysed by D-erythrose 4-phosphate dehydrogenase: gapA (VW41_20040).
2) 4-Phospho-D-erythronate <=> 2-Oxo-3-hydroxy-4-phosphobutanoate. 4-Phospho-D-erythronate + NAD+ <=> 2-Oxo-3-hydroxy-4-phosphobutanoate + NADH + H+ (R04210, EC 1.1.1.290). Catalysed by erythronate-4-phosphate dehydrogenase: VW41_15825.
3) 2-Oxo-3-hydroxy-4-phosphobutanoate <=> O-Phospho-4-hydroxy-L-threonine. O-Phospho-4-hydroxy-L-threonine + 2-Oxoglutarate <=> 2-Oxo-3-hydroxy-4-phosphobutanoate + L-Glutamate (R05085, EC 2.6.1.52). Catalysed by phosphoserine aminotransferase: VW41_07190.
4) O-Phospho-4-hydroxy-L-threonine <=> 2-Amino-3-oxo-4-phosphonooxybutyrate. O-Phospho-4-hydroxy-L-threonine + NAD+ <=> 2-Amino-3-oxo-4-phosphonooxybutyrate + NADH + H+ (R05681, EC 1.1.1.262). Catalysed by 4-hydroxythreonine-4-phosphate dehydrogenase: pdxA (VW41_03340).
5) 2-Amino-3-oxo-4-phosphonooxybutyrate <=> 3-Amino-2-oxopropyl phosphate. 2-Amino-3-oxo-4-phosphonooxybutyrate <=> 3-Amino-2-oxopropyl phosphate + CO2 (R07406, EC 1.1.1.262). Catalysed by 4-hydroxythreonine-4-phosphate dehydrogenase: pdxA.
6) 3-Amino-2-oxopropyl phosphate <=> Pyridoxine phosphate. 3-Amino-2-oxopropyl phosphate + 1-Deoxy-D-xylulose 5-phosphate <=> Pyridoxine phosphate + Orthophosphate + 2 H2O (R05838, EC 2.6.99.2). Catalysed by pyridoxine 5-phosphate synthase: VW41_17515.
7) Pyridoxine phosphate <=> Pyridoxal phosphate. Pyridoxine phosphate + Oxygen <=> Hydrogen peroxide + Pyridoxal phosphate (R00278, EC 1.4.3.5). Catalysed by pyridoxamine 5'-phosphate oxidase: VW41_09385.

## UDP-MurNAc biosynthesis, Fru-6P => UDP-MurNAc (module M00995, complete in this genome)
1) D-Fructose 6-phosphate <=> D-Glucosamine 6-phosphate. L-Glutamine + D-Fructose 6-phosphate <=> L-Glutamate + D-Glucosamine 6-phosphate (R00768, EC 2.6.1.16). Catalysed by glutamine---fructose-6-phosphate transaminase (isomerizing): VW41_23520.
2) D-Glucosamine 6-phosphate <=> alpha-D-Glucosamine 1-phosphate. alpha-D-Glucosamine 1-phosphate <=> D-Glucosamine 6-phosphate (R02060, EC 5.4.2.10). Catalysed by phosphoglucosamine mutase: glmM (VW41_21090).
3) alpha-D-Glucosamine 1-phosphate <=> N-Acetyl-alpha-D-glucosamine 1-phosphate. Acetyl-CoA + alpha-D-Glucosamine 1-phosphate <=> CoA + N-Acetyl-alpha-D-glucosamine 1-phosphate (R05332, EC 2.3.1.157). Catalysed by bifunctional UDP-N-acetylglucosamine pyrophosphorylase / glucosamine-1-phosphate N-acetyltransferase: glmU (VW41_23525).
4) N-Acetyl-alpha-D-glucosamine 1-phosphate <=> UDP-N-acetyl-alpha-D-glucosamine. UTP + N-Acetyl-alpha-D-glucosamine 1-phosphate <=> Diphosphate + UDP-N-acetyl-alpha-D-glucosamine (R00416, EC 2.7.7.23). Catalysed by bifunctional UDP-N-acetylglucosamine pyrophosphorylase / glucosamine-1-phosphate N-acetyltransferase: glmU.
5) UDP-N-acetyl-alpha-D-glucosamine <=> UDP-N-acetyl-3-(1-carboxyvinyl)-D-glucosamine. Phosphoenolpyruvate + UDP-N-acetyl-alpha-D-glucosamine <=> UDP-N-acetyl-3-(1-carboxyvinyl)-D-glucosamine + Orthophosphate (R00660, EC 2.5.1.7). Catalysed by UDP-N-acetylglucosamine 1-carboxyvinyltransferase: VW41_21165.
6) UDP-N-acetyl-3-(1-carboxyvinyl)-D-glucosamine <=> UDP-N-acetylmuramate. UDP-N-acetylmuramate + NAD+ <=> UDP-N-acetyl-3-(1-carboxyvinyl)-D-glucosamine + NADH + H+ (R03191, EC 1.3.1.98). Catalysed by UDP-N-acetylmuramate dehydrogenase: murB (VW41_18260). Alternatively: UDP-N-acetylmuramate + NADP+ <=> UDP-N-acetyl-3-(1-carboxyvinyl)-D-glucosamine + NADPH + H+ (R03192, EC 1.3.1.98). Catalysed by UDP-N-acetylmuramate dehydrogenase: murB.

## Tryptophan biosynthesis, chorismate => tryptophan (module M00023, complete in this genome)
1) Chorismate <=> Anthranilate. Chorismate + Ammonia <=> Anthranilate + Pyruvate + H2O (R00985, EC 4.1.3.27). Catalysed by anthranilate synthase component I: VW41_12240; anthranilate synthase/phosphoribosyltransferase: VW41_12245. Alternatively: Chorismate + L-Glutamine <=> Anthranilate + Pyruvate + L-Glutamate (R00986, EC 4.1.3.27). Catalysed by anthranilate synthase component I: VW41_12240; anthranilate synthase/phosphoribosyltransferase: VW41_12245.
2) Anthranilate <=> N-(5-Phospho-D-ribosyl)anthranilate. N-(5-Phospho-D-ribosyl)anthranilate + Diphosphate <=> Anthranilate + 5-Phospho-alpha-D-ribose 1-diphosphate (R01073, EC 2.4.2.18). Catalysed by anthranilate synthase/phosphoribosyltransferase: VW41_12245.
3) N-(5-Phospho-D-ribosyl)anthranilate <=> 1-(2-Carboxyphenylamino)-1-deoxy-D-ribulose 5-phosphate (R03509, EC 5.3.1.24). Catalysed by indole-3-glycerol phosphate synthase / phosphoribosylanthranilate isomerase: VW41_12250.
4) 1-(2-Carboxyphenylamino)-1-deoxy-D-ribulose 5-phosphate <=> Indoleglycerol phosphate. 1-(2-Carboxyphenylamino)-1-deoxy-D-ribulose 5-phosphate <=> Indoleglycerol phosphate + CO2 + H2O (R03508, EC 4.1.1.48). Catalysed by indole-3-glycerol phosphate synthase: trpC (VW41_02780); indole-3-glycerol phosphate synthase / phosphoribosylanthranilate isomerase: VW41_12250.
5) Indoleglycerol phosphate <=> L-Tryptophan. L-Serine + Indoleglycerol phosphate <=> L-Tryptophan + D-Glyceraldehyde 3-phosphate + H2O (R02722, EC 4.2.1.20). Catalysed by tryptophan synthase alpha chain: VW41_12260; tryptophan synthase beta chain: VW41_12255.

## De novo pyrimidine biosynthesis, glutamine (+ PRPP) => UMP (module M00051, complete in this genome)
1) L-Glutamine <=> Carbamoyl phosphate. 2 ATP + L-Glutamine + HCO3- + H2O <=> 2 ADP + Orthophosphate + L-Glutamate + Carbamoyl phosphate (R00575, EC 6.3.5.5). Catalysed by carbamoyl-phosphate synthase large subunit: carB (VW41_03300); carbamoyl-phosphate synthase small subunit: VW41_03295.
2) Carbamoyl phosphate <=> N-Carbamoyl-L-aspartate. Carbamoyl phosphate + L-Aspartate <=> Orthophosphate + N-Carbamoyl-L-aspartate (R01397, EC 2.1.3.2). Catalysed by aspartate carbamoyltransferase catalytic subunit: VW41_20910; aspartate carbamoyltransferase regulatory subunit: VW41_20915.
3) N-Carbamoyl-L-aspartate <=> (S)-Dihydroorotate. (S)-Dihydroorotate + H2O <=> N-Carbamoyl-L-aspartate (R01993, EC 3.5.2.3). Catalysed by dihydroorotase: VW41_01455, VW41_07620, VW41_07965.
4) (S)-Dihydroorotate <=> Orotate. (S)-Dihydroorotate + Quinone <=> Orotate + Hydroquinone (R01868, EC 1.3.5.2). Catalysed by dihydroorotate dehydrogenase: VW41_07345.
5) Orotate + 5-Phospho-alpha-D-ribose 1-diphosphate <=> Orotidine 5'-phosphate. Orotidine 5'-phosphate + Diphosphate <=> Orotate + 5-Phospho-alpha-D-ribose 1-diphosphate (R01870, EC 2.4.2.10). Catalysed by orotate phosphoribosyltransferase: pyrE (VW41_00165).
6) Orotidine 5'-phosphate <=> UMP. Orotidine 5'-phosphate <=> UMP + CO2 (R00965, EC 4.1.1.23). Catalysed by orotidine-5'-phosphate decarboxylase: VW41_12145.

## Glyoxylate cycle (module M00012, complete in this genome)
1) Acetyl-CoA + Oxaloacetate <=> Citrate. Reaction R00351 (gltA), as in step 1 of module M00009.
2) Citrate <=> cis-Aconitate. Reaction R01325 (VW41_12170, VW41_03625), as in step 2 of module M00009.
3) cis-Aconitate <=> Isocitrate. Reaction R01900 (VW41_12170, VW41_03625), as in step 2 of module M00009.
4) Isocitrate <=> Glyoxylate. Isocitrate <=> Succinate + Glyoxylate (R00479, EC 4.1.3.1). Catalysed by isocitrate/methylisocitrate lyase: VW41_00585.
5) Acetyl-CoA + Glyoxylate <=> (S)-Malate. (S)-Malate + CoA <=> Acetyl-CoA + H2O + Glyoxylate (R00472, EC 2.3.3.9). Catalysed by malate synthase: VW41_00580.
6) (S)-Malate <=> Oxaloacetate. Reaction R00342 (VW41_21340), as in step 10 of module M00009.

## Und-P-alpha-L-Ara4N biosynthesis, UDP-Glc => UDP-L-Ara4FN => Und-P-alpha-L-Ara4N (module M00761, complete in this genome)
1) UDP-glucose <=> UDP-glucuronate. UDP-glucose + H2O + 2 NAD+ <=> UDP-glucuronate + 2 NADH + 2 H+ (R00286, EC 1.1.1.22). Catalysed by UDPglucose 6-dehydrogenase: VW41_12480.
2) UDP-glucuronate <=> UDP-L-Ara4O. UDP-glucuronate + NAD+ <=> UDP-L-Ara4O + CO2 + NADH + H+ (R07658, EC 1.1.1.305). Catalysed by UDP-4-amino-4-deoxy-L-arabinose formyltransferase / UDP-glucuronic acid dehydrogenase (UDP-4-keto-hexauronic acid decarboxylating): VW41_09735.
3) UDP-L-Ara4O <=> UDP-L-Ara4N. UDP-L-Ara4O + L-Glutamate <=> UDP-L-Ara4N + 2-Oxoglutarate (R07659, EC 2.6.1.87). Catalysed by UDP-4-amino-4-deoxy-L-arabinose-oxoglutarate aminotransferase: VW41_09725.
4) UDP-L-Ara4N <=> UDP-L-Ara4FN. 10-Formyltetrahydrofolate + UDP-L-Ara4N <=> Tetrahydrofolate + UDP-L-Ara4FN (R07660, EC 2.1.2.13). Catalysed by UDP-4-amino-4-deoxy-L-arabinose formyltransferase / UDP-glucuronic acid dehydrogenase (UDP-4-keto-hexauronic acid decarboxylating): VW41_09735.
5) UDP-L-Ara4FN <=> Undecaprenyl phosphate alpha-L-Ara4FN. UDP-L-Ara4FN + di-trans,poly-cis-Undecaprenyl phosphate <=> Undecaprenyl phosphate alpha-L-Ara4FN + UDP (R07661, EC 2.4.2.53). Catalysed by undecaprenyl-phosphate 4-deoxy-4-formamido-L-arabinose transferase: VW41_09730.
6) Undecaprenyl phosphate alpha-L-Ara4FN <=> Undecaprenyl phosphate alpha-L-Ara4N. Undecaprenyl phosphate alpha-L-Ara4FN + H2O <=> Undecaprenyl phosphate alpha-L-Ara4N + Formate (R07662, EC 3.5.1.-). Catalysed by undecaprenyl phosphate-alpha-L-ara4FN deformylase: VW41_09740.

## Pyrimidine deoxyribonucleotide biosynthesis, UDP => dTTP (module M00938, complete in this genome)
1) UDP <=> dUDP. Reaction R02018 (VW41_15460, VW41_18655, VW41_15465, VW41_18660), as in step 7 of module M00053.
2) dUDP <=> dUTP. Reaction R02331 (VW41_17140), as in step 8 of module M00053.
3) dUTP <=> dUMP. dUTP + H2O <=> dUMP + Diphosphate (R02100, EC 3.6.1.23). Catalysed by dUTP diphosphatase: VW41_00175.
4) dUMP <=> dTMP. dUMP + 5,10-Methylenetetrahydrofolate <=> Dihydrofolate + dTMP (R02101, EC 2.1.1.45). Catalysed by thymidylate synthase: VW41_19345.
5) dTMP <=> dTDP. ATP + dTMP <=> ADP + dTDP (R02094, EC 2.7.4.9). Catalysed by dTMP kinase: VW41_08190.
6) dTDP <=> dTTP. ATP + dTDP <=> ADP + dTTP (R02093, EC 2.7.4.6). Catalysed by nucleoside-diphosphate kinase: VW41_17140.

## Ornithine biosynthesis, glutamate => ornithine (module M00028, complete in this genome)
1) L-Glutamate <=> N-Acetyl-L-glutamate. Acetyl-CoA + L-Glutamate <=> CoA + N-Acetyl-L-glutamate (R00259, EC 2.3.1.1). Catalysed by amino-acid N-acetyltransferase: VW41_19300.
2) N-Acetyl-L-glutamate <=> N-Acetyl-L-glutamate 5-phosphate. ATP + N-Acetyl-L-glutamate <=> ADP + N-Acetyl-L-glutamate 5-phosphate (R02649, EC 2.7.2.8). Catalysed by acetylglutamate kinase: VW41_00505.
